Path2Models BMID000000140223: Xylene degradation
Organism: Haemophilus somnus (strain 129Pt)
3 reactions and 1 gene.
The model assigns no subsystems; reactions are grouped by the KEGG pathway of their KEGG reaction, so a group may be only a fragment of its pathway. Arrows are two-way because the pipeline did not curate directions.

1. acetaldehyde:NAD+ oxidoreductase (CoA-acetylating), EC 1.2.1.10
   H(+) + NADH(2-) + acetyl-CoA(4-) ⇌ CoA + acetaldehyde + NAD(+)  (intracellular)

2. R05297, EC 4.2.1.132, 4.2.1.80
   2-Hydroxy-cis-hex-2,4-dienoate + H2O ⇌ 4-hydroxy-2-oxohexanoate  (intracellular)

3. R05298, EC 4.1.3.-, 4.1.3.39
   pyruvate + propanal ⇌ 4-hydroxy-2-oxohexanoate  (intracellular)
   Genes: MetaCyc_GJ7V_409_MONOMER